MAG4 (Sahak212/metabolic_models): UDP-N-acetylmuramoyl-pentapeptide biosynthesis I (meso-diaminopimelate containing)
Organism: an organism or community that the file does not name
10 reactions and 11 genes.

1. glutamate racemase (rxn00193_c0), EC 5.1.1.3
   L-Glutamate ⇌ D-Glutamate  (cytosol)
   Genes: contig_2_292666_293379 or contig_4_582323_581565
   KEGG R00260; MetaNetX MNXR100288

2. UDP-N-acetylmuramoyl-L-alanine:D-glutamate ligase(ADP-forming) (rxn02008_c0), EC 6.3.2.9
   ATP + D-Glutamate + UDP-N-acetylmuramoyl-L-alanine → Phosphate + H+ + ADP + UDP-N-acetylmuramoyl-L-alanyl-D-glutamate  (cytosol)
   Genes: contig_3_114485_113133
   KEGG R02783; MetaNetX MNXR105038

3. UDP-N-acetylmuramoyl-L-alanyl-D-glutamate:(L)-meso-2,6-diaminoheptanedioate gamma-ligase (ADP-forming) (rxn02011_c0), EC 6.3.2.13
   ATP + meso-2,6-Diaminopimelate + UDP-N-acetylmuramoyl-L-alanyl-D-glutamate → Phosphate + H+ + ADP + UDP-N-acetylmuramoyl-L-alanyl-D-gamma-glutamyl-meso-2-6-diaminopimelate  (cytosol)
   Genes: contig_3_118696_117272
   KEGG R02788; MetaNetX MNXR107722

4. UDP-N-acetylmuramoyl-L-alanyl-D-glutamyl-meso-2,6-diaminoheptanedioate:D-alanyl-D-alanine ligase(ADP-forming) (rxn03164_c0), EC 6.3.2.10
   ATP + Ala-Ala + UDP-N-acetylmuramoyl-L-alanyl-D-gamma-glutamyl-meso-2-6-diaminopimelate → Phosphate + H+ + ADP + UDP-N-acetylmuramoyl-L-alanyl-D-glutamyl-6-carboxy-L-lysyl-D-alanyl- D-alanine  (cytosol)
   Genes: contig_3_117136_115775
   KEGG R04617; MetaNetX MNXR109004

5. Phosphoenolpyruvate:UDP-N-acetyl-D-glucosamine 1-carboxyvinyl-transferase (rxn00461_c0), EC 2.5.1.7
   Phosphoenolpyruvate + UDP-N-acetylglucosamine → Phosphate + UDP-N-acetylglucosamine enolpyruvate  (cytosol)
   Genes: contig_3_108297_107047 or contig_4_1446965_1445724 or contig_4_1509002_1507752
   KEGG R00660; MetaNetX MNXR105032

6. UDP-N-acetylmuramate:NADP+ oxidoreductase (rxn02284_c0), EC 1.3.1.98, 1.1.1.158
   H+ + NADH + UDP-N-acetylglucosamine enolpyruvate → NAD + UDP-MurNAc  (cytosol)
   Genes: contig_3_109208_108315
   MetaNetX MNXR108012

7. UDP-N-acetylmuramate:L-alanine ligase (ADP-forming) (rxn02286_c0), EC 6.3.2.8
   ATP + L-Alanine + UDP-MurNAc → Phosphate + H+ + ADP + UDP-N-acetylmuramoyl-L-alanine  (cytosol)
   Genes: contig_3_110610_109231
   MetaNetX MNXR105039

8. UDP-N-acetylmuramate:NADP+ oxidoreductase (rxn02285_c0), EC 1.3.1.98, 1.1.1.158
   H+ + NADPH + UDP-N-acetylglucosamine enolpyruvate → NADP + UDP-MurNAc  (cytosol)
   Genes: contig_3_109208_108315
   MetaNetX MNXR105041

9. D-AlanineD-Alanine ligase (ADP-forming) (rxn00851_c0), EC 6.3.2.4
   ATP + 2 D-Alanine → Phosphate + H+ + ADP + Ala-Ala  (cytosol)
   Genes: contig_2_724199_723264
   KEGG R01150; MetaNetX MNXR95678

10. UDP-N-acetylmuramoyl-L-alanyl-D-glutamyl-L-lysine:alanyl-D-alanine ligase (ADP-forming) (rxn03140_c0), EC 6.3.2.10
   ATP + Ala-Ala + UDP-N-acetylmuramoyl-L-alanyl-D-glutamyl-L-lysine → Phosphate + H+ + ADP + UDP-N-acetylmuramoyl-L-alanyl-D-glutamyl-L-lysyl-D-alanyl-D-alanine  (cytosol)
   Genes: contig_3_117136_115775

Genes: contig_2_292666_293379, contig_4_582323_581565, contig_3_108297_107047, contig_4_1446965_1445724, contig_4_1509002_1507752, contig_2_724199_723264, contig_3_114485_113133, contig_3_118696_117272, contig_3_109208_108315, contig_3_110610_109231, contig_3_117136_115775